Selenoamino acid metabolism in Staphylococcus epidermidis NIH05001
Subsystem of AGORA2 Staphylococcus epidermidis NIH05001, a genome-scale metabolic model of Staphylococcus epidermidis NIH05001, version 2.01. It holds 4 reactions and 7 genes.

1. Cystathionine Gamma-Lyase (HMR_7137), EC 4.4.1.1
   H2O + selenomethionine <=> 2-Oxobutanoate + Methaneselenol + Ammonium  (cytosol)
   Genes: 979221.3.2004.peg

2. Se-Adenosylselenohomocysteine Hydrolase (SEAHCYSHYD), EC 3.3.1.1
   H2O + Se-Adenosylselenohomocysteine => Adenosine + Selenohomocysteine  (cytosol)
   Genes: WP_001830406.1

3. Selanocystathionine Beta-Synthase (SELCYSTS), EC 4.2.1.22
   Selenohomocysteine + L-serine => H2O + Selenocystathionine  (cytosol)
   Genes: HMPREF9973_RS02810

4. selenocysteine synthase (SELCYSS), EC 2.9.1.1
   Selenophosphate + L-Seryl-tRNA(Sec) => H+ + phosphate + L-Selenocysteinyl-tRNA(Sec)  (cytosol)
   Genes: EQW00_RS09830 [WP_001829672.1] or WP_002456658.1 or WP_001829394.1 or HMPREF9973_RS05500